# Cardiolipin Biosynthesis CL(16:1(9Z)/18:1(9Z)/20:5(5Z,8Z,11Z,14Z,17Z)/22:5(7Z,10Z,13Z,16Z,19Z)) (SMP0284474)

Organism: Mus musculus
Category: Metabolite Pathway / Metabolic

## Description
Cardiolipin (CL) is an important component of the inner mitochondrial membrane where it constitutes about 20% of the total lipid composition. It is essential for the optimal function of numerous enzymes that are involved in mitochondrial energy metabolism (Wikipedia). Cardiolipin biosynthesis occurs mainly in the mitochondria, but there also exists an alternative synthesis route for CDP-diacylglycerol that takes place in the endoplasmic reticulum. This second route may supplement this pathway. All membrane-localized enzymes are coloured dark green in the image. First, dihydroxyacetone phosphate (or glycerone phosphate) from glycolysis is used by the cytosolic enzyme glycerol-3-phosphate dehydrogenase [NAD(+)] to synthesize sn-glycerol 3-phosphate. Second, the mitochondrial outer membrane enzyme glycerol-3-phosphate acyltransferase esterifies an acyl-group to the sn-1 position of sn-glycerol 3-phosphate to form 1-acyl-sn-glycerol 3-phosphate (lysophosphatidic acid or LPA). Third, the enzyme 1-acyl-sn-glycerol-3-phosphate acyltransferase converts LPA into phosphatidic acid (PA or 1,2-diacyl-sn-glycerol 3-phosphate) by esterifying an acyl-group to the sn-2 position of the glycerol backbone. PA is then transferred to the inner mitochondrial membrane to continue cardiolipin synthesis. Fourth, magnesium-dependent phosphatidate cytidylyltransferase catalyzes the conversion of PA into CDP-diacylglycerol. Fifth, CDP-diacylglycerol--glycerol-3-phosphate 3-phosphatidyltransferase synthesizes phosphatidylglycerophosphate (PGP). Sixth, phosphatidylglycerophosphatase and protein-tyrosine phosphatase dephosphorylates PGP to form phosphatidylglycerol (PG). Last, cardiolipin synthase catalyzes the synthesis of cardiolipin by transferring a phosphatidyl group from a second CDP-diacylglycerol to PG. It requires a divalent metal cation cofactor.

## Reactions among these elements
1. Dihydroxyacetone phosphate + NADH => Glycerol 3-phosphate + NAD; enzyme: Glycerol-3-phosphate dehydrogenase [NAD(+)], cytoplasmic (Gpd1)
2. LysoPA(16:1(9Z)/0:0) + Oleoyl-CoA => PA(16:1(9Z)/18:1(9Z)) + Coenzyme A; enzyme: 1-Acyl-sn-glycerol-3-phosphate acyltransferase epsilon (Agpat5)
3. Cytidine triphosphate + PA(16:1(9Z)/18:1(9Z)) => Pyrophosphate + CDP-DG(16:1(9Z)/18:1(9Z)); enzyme: Phosphatidate cytidylyltransferase 2 (Cds2)
4. CDP-DG(16:1(9Z)/18:1(9Z)) + Glycerol 3-phosphate => PGP(16:1(9Z)/18:1(9Z)) + Cytidine monophosphate; enzyme: CDP-diacylglycerol--glycerol-3-phosphate 3-phosphatidyltransferase, mitochondrial (Pgs1)

## Proteins
Glycerol-3-phosphate dehydrogenase [NAD(+)], cytoplasmic (Gpd1, P13707); 1-Acyl-sn-glycerol-3-phosphate acyltransferase epsilon (Agpat5, Q9D1E8); Phosphatidate cytidylyltransferase 2 (Cds2, Q99L43); CDP-diacylglycerol--glycerol-3-phosphate 3-phosphatidyltransferase, mitochondrial (Pgs1, Q8BHF7); Phosphatidylglycerophosphatase and protein-tyrosine phosphatase 1 (Ptpmt1, Q66GT5)

## Metabolites
CDP-DG(16:1(9Z)/18:1(9Z)); Cytidine monophosphate; Cytidine triphosphate; Dihydroxyacetone phosphate; Glycerol 3-phosphate; LysoPA(16:1(9Z)/0:0); NAD; NADH; Oleoyl-CoA; PA(16:1(9Z)/18:1(9Z)); PG(16:0/16:0); PGP(16:1(9Z)/18:1(9Z))

## References
PMID 3027100, PMID 3755721, PMID 3015943, PMID 1721057, PMID 16682971, PMID 16141072